One subsystem of SRR9205944.asm1 (Gibbons-Lab/2021_microbiome_course_data), a genome-scale metabolic model of an organism or community that the file does not name: 12 reactions and 9 genes.
The model file names no subsystems; reactions are grouped by the subsystem or pathway that their identifiers have in BiGG, VMH, KEGG or MetaCyc, so a group may be only a fragment of its pathway.

reaction | equation | compartment | EC | gene rule | PMID
Beta-glucosidase | Cellobiose + H2O <=> 2 D-Glucose | cytosol | 3.2.1.21, 3.2.1.74 | k141_113_169 or k141_118_111 | -
Maltose 6  phosphate glucosidase | H2O + Maltose 6'-phosphate <=> D-Glucose 6-phosphate + D-Glucose | cytosol | 3.2.1.122 | - | -
Beta-glucoside kinase | ATP + Cellobiose + H2O => ADP + D-Glucose 6-phosphate + D-Glucose + H+ | cytosol | - | k141_27_7 | -
Glycogen synthase  ADPGlc   4 units | 4 ADPglucose => 4 ADP + Glycogen 4 units linear glucan + 4 H+ | cytosol | - | - | -
1 4 alpha glucan branching enzyme  glyg4n   bglyg4n | Glycogen 4 units linear glucan => Branching glycogen 4 units | cytosol | - | - | -
Glycogen debranching enzyme  bglyg4n   glyg4n | Branching glycogen 4 units => Glycogen 4 units linear glucan | cytosol | - | k141_101_9 | -
Isoamylase | Branching glycogen 4 units + H2O => Maltotetraose | cytosol | - | k141_101_9 | -
RXN-12960 | ATP + Maltose <=> ADP + H+ + Alpha-maltose 1-phosphate | cytosol | - | k141_98_2 | -
Maltosyltransferase  4 units specific | 2 Alpha-maltose 1-phosphate => Glycogen 4 units linear glucan + 2 Phosphate | cytosol | - | - | -
Alpha glucosidase | H2O + Maltose => 2 D-Glucose | cytosol | 3.2.1.20 | k141_118_127 or k141_68_5 | -
MNXR86162 | Maltose + Phosphate => H2O + Maltose 6'-phosphate | cytosol | - | k141_36_312 | -
PGMT_2 | Beta D Glucose 1 phosphate => D-Glucose 6-phosphate | cytosol | - | k141_131_291 | -

Subsystem: Starch and sucrose metabolism